One subsystem of Model Exported from COBRA Toolbox (segrelab/Prochlorococcus_Model), a genome-scale metabolic model of Prochlorococcus marinus subsp. pastoris str. CCMP1986: 15 reactions and 14 genes.

1. Amino Sugar synthesis
   0.86165 UDP-glucuronate + 0.93753 CDP-3_6-dideoxy-D-mannose → Amino sugars pool  (cytoplasm)

2. Artificial Protein Synthesis
   L-Alanyl-tRNA + L-Lysyl-tRNA + L-Leucyl-tRNA + L-Arginyl-tRNA(Arg) + Glycyl-tRNA(Gly) + L-Methionyl-tRNA + L-Seryl-tRNA(Ser) + L-Valyl-tRNA(Val) + L-Prolyl-tRNA(Pro) + L-Tyrosyl-tRNA(Tyr) + L-Aspartyl-tRNA(Asp) + L-Glutamyl-tRNA(Glu) + L-Histidyl-tRNA(His) + L-Threonyl-tRNA(Thr) + L-Cysteinyl-tRNA(Cys) + L-Isoleucyl-tRNA(Ile) + N-Formylmethionyl-tRNA + L-Asparaginyl-tRNA(Asn) + L-Phenylalanyl-tRNA(Phe) + L-Tryptophanyl-tRNA(Trp) + Selenomethionyl-tRNA(Met) + L-Glutamyl-tRNA(Gln) + L-Aspartyl-tRNA(Asn) + L-Seryl-tRNA(Sec) → Artificial Protein biomass precursor + 24 tRNA  (cytoplasm)

3. Cell wall formation
   0.35589 di-trans_poly-cis-Undecaprenyl diphosphate + 0.24892 Lipid A disaccharide + 0.33233 Peptidoglycan → Cell wall Biomass precursor  (cytoplasm)

4. Biomass formation
   0.0232 Amino Acid Pool biomass precursor + 104 H2O + 104 ATP + 0.05528 Cell wall Biomass precursor + 0.01296 DNA biomass precursor + 0.001105 Free nucleic acids + 0.1268 lipid biomass precursor + 0.042 pigments biomass precursor + 0.641 Protein biomass precursor + 0.05184 RNA biomass precursor + 0.032 BioPool + 0.0265 Trace metals and minerals → Biomass + 104 ADP + 104 Orthophosphate  (cytoplasm)

5. DNA formation
   11.22 H2O + 11.22 ATP + 0.71257 dATP + 0.32109 dGTP + 0.32109 dCTP + 0.71257 dTTP → 11.22 ADP + 11.22 Orthophosphate + DNA biomass precursor  (cytoplasm)
   Genes: COBRAProtein1 and COBRAProtein39 and COBRAProtein246 and COBRAProtein342 and COBRAProtein391 and COBRAProtein537 and COBRAProtein541 and COBRAProtein128 and COBRAProtein274 and COBRAProtein341 and COBRAProtein505 and COBRAProtein528 and COBRAProtein547

6. Free Amino Acids Composition
   2.0415 L-Glutamate + 0.25719 Glycine + 1.0449 L-Alanine + 0.17682 L-Lysine + 0.46616 L-Aspartate + 0.20897 L-Arginine + 1.3342 L-Glutamine + 0.37775 L-Serine + 0.04019 L-Methionine + 0.01607 L-Tryptophan + 0.04019 L-Phenylalanine + 0.04822 L-Tyrosine + 0.1286 L-Leucine + 0.22504 L-Histidine + 0.41392 L-Proline + 0.27327 L-Asparagine + 0.1286 L-Valine + 0.24916 L-Threonine + 0.10448 L-Isoleucine + 0.04019 L-Cystine → Amino Acid Pool biomass precursor  (cytoplasm)

7. Free fatty acids synthesis
   Hexadecanoic acid + Octadecanoic_acid + Tetradecanoic acid → Free fatty acids  (cytoplasm)

8. Free nucleic acids Composition
   0.5576 Uracil + 0.46253 Adenine + 0.23387 Adenosine + 0.25802 Thymidine + 0.41356 Guanine + 0.23301 Inosine + 0.25594 Uridine + 0.23387 Deoxyguanosine + 0.56255 Cytosine + 0.22066 Guanosine + 0.25697 Cytidine + 0.27388 Deoxyuridine + 0.24876 Deoxyadenosine + 0.27507 Deoxycytidine + 0.2199 Xanthosine + 0.46596 Deoxyribose → Free nucleic acids  (cytoplasm)

9. Lipid formation
   0.066667 Phosphatidylglycerol + 0.71373 1_2_Diacyl_3_beta_D_galactosyl_sn_glycerol_MGDG + 0.21259 Digalactosyl-diacylglycerol (DGDG) + 1.9398 Sulfoquinovosyldiacylglycerol (SQDG) → lipid biomass precursor  (cytoplasm)

10. Trace metal and mineral compostion
   0.0068503 Zn2+ + 0.0032539 Copper + 0.99717 Ca2+ + 0.00025689 Molybdenum + 0.001627 Cobalt ion + 3.5455 K+ + 4.8045 Magnesium cation + 8.8637 Cl- + 16.6195 Na+ + 0.0017982 Cadmium + 0.042814 Strontium cation + 0.064223 Fe2+ → Trace metals and minerals  (cytoplasm)

11. Pigment formation
   0.0001 beta-Carotene + 0.051802 (Divinyl)Chlorophyll b + 0.0001 all-trans-zeta-Carotene + 0.02618 Lycopene + 0.14328 alpha-Carotene + 0.0001 gamma-Carotene + 0.0001 (3Z)-Phycocyanobilin + 0.0001 (3Z)-Phycoerythrobilin + 0.4883 Zeaxanthin + 0.0001 delta-Carotene + 0.65195 Divinylchlorophyll a + 0.0001 epsilon-Carotene + 0.0001 7,8-Dihydro-beta-carotene → pigments biomass precursor  (cytoplasm)

12. Soluble Pool composition
   0.37222 NAD+ + 0.0093056 NADH + 0.069792 NADPH + 0.023264 NADP+ + 0.034896 CoA + 0.046528 FAD + 0.046528 S-Adenosyl-L-methionine + 0.046528 Heme + 0.046528 Glutathione + 0.046528 Thiamin diphosphate + 0.0065139 Malonyl-CoA + 0.046528 Tetrahydrofolate + 0.14368 Biotin + 0.046528 5_10-Methylenetetrahydrofolate + 0.046528 Cobamide coenzyme + 0.046528 10-Formyltetrahydrofolate + 0.046528 Chorismate + 0.046528 Riboflavin + 1.4051 Spermidine + 0.046528 5-Methyltetrahydrofolate + 0.011532 di-trans_poly-cis-Undecaprenyl diphosphate + 0.05816 Acetyl_CoA → BioPool  (cytoplasm)

13. Protein Amino Acids Composition
   34.99 ATP + 0.67517 L-Glutamate + 0.57844 Glycine + 0.54397 L-Alanine + 0.57844 L-Lysine + 0.39361 L-Aspartate + 0.51716 L-Arginine + 0.22506 L-Glutamine + 0.39456 L-Serine + 0.41373 L-Methionine + 0.053629 L-Tryptophan + 0.25666 L-Phenylalanine + 0.18005 L-Tyrosine + 0.6474 L-Leucine + 0.19153 L-Histidine + 0.39456 L-Proline + 0.13121 L-Asparagine + 0.53631 L-Valine + 0.40989 L-Threonine + 0.32178 L-Isoleucine + 0.13791 L-Cystine + 0.11644 L-Selenomethionine + 0.0011644 L-Selenocysteine → 34.99 ADP + 34.99 Orthophosphate + Protein biomass precursor  (cytoplasm)
   Genes: COBRAProtein206

14. RNA formation
   7.44 H2O + 7.44 ATP + 0.79 AMP + 0.61 CMP + 0.81 UMP + 0.89 GMP → 7.44 ADP + 7.44 Orthophosphate + RNA biomass precursor  (cytoplasm)

15. ATP Dissipation objective
   ADP + Orthophosphate → H2O + ATP  (cytoplasm)

Subsystem: Biomass Formation